One subsystem of Pseudomonas putida KT2440 merged with RP_model_1_4 (brsynth/rptools), a genome-scale metabolic model of Pseudomonas putida KT2440: 6 reactions and 4 genes.

1. R4493A9F8, EC 1.2.1.3
   2 H(+) + NADH + D-glycerate <=> H2O + D-glyceraldehyde + NAD(+)  (cytoplasm)

2. RE311AD49, EC 1.1.1.21, 1.1.1.72
   H(+) + NADH + D-glyceraldehyde <=> NAD(+) + glycerol  (cytoplasm)

3. R923AD9F1, EC 2.7.1.30
   ATP + glycerol => H(+) + sn-glycerol 3-phosphate + ADP  (cytoplasm)
   Genes: GLPK_PSEPK

4. R42D0EFCB, EC 1.1.1.94
   H(+) + NADPH + dihydroxyacetone phosphate <=> NADP(+) + sn-glycerol 3-phosphate  (cytoplasm)
   Genes: GPDA_PSEPK

5. RAD72B8F3, EC 1.1.5.3, 1.1.99.5
   H(+) + FAD + sn-glycerol 3-phosphate => FADH2 + dihydroxyacetone phosphate  (cytoplasm)
   Genes: Q88NY0_PSEPK

6. R4ED37718, EC 2.7.1.31
   D-glycerate + ATP => H(+) + 3-phospho-D-glycerate + ADP  (cytoplasm)
   Genes: Q88I24_PSEPK

Subsystem: seed:Glycerolipid and Glycerophospholipid Metabolism in Bacteria